Glycine and Serine Metabolism in Staphylococcus pettenkoferi FDAARGOS 288
Subsystem of EMBL GEMs Staphylococcus pettenkoferi FDAARGOS 288, a genome-scale metabolic model of Staphylococcus pettenkoferi FDAARGOS 288. It holds 7 reactions and 10 genes.
The model file names no subsystems; reactions are grouped by the subsystem or pathway that their identifiers have in BiGG, VMH, KEGG or MetaCyc, so a group may be only a fragment of its pathway.

1. D-serine dehydrogenase
   NADP+ + D-Serine <-> 2-Aminomalonate semialdehyde + H+ + NADPH  (cytosol)
   Genes: WP_002473007.1

2. L-serine dehydrogenase, EC 1.1.1.276
   NADP+ + L-Serine <-> 2-Aminomalonate semialdehyde + H+ + NADPH  (cytosol)
   Genes: WP_002471400.1 or WP_002473007.1

3. Glycine hydroxymethyltransferase, reversible, EC 2.1.2.1
   L-Serine + 5,6,7,8-Tetrahydrofolate <-> Glycine + H2O + 5,10-Methylenetetrahydrofolate  (cytosol)
   Genes: WP_002471607.1

4. Glycine C-acetyltransferase, EC 2.3.1.37
   Acetyl-CoA + Glycine <-> L-2-Amino-3-oxobutanoate + CoA  (cytosol)
   Genes: WP_002471507.1

5. Glycerate kinase, EC 2.7.1.31
   ATP + (R)-Glycerate -> D-Glycerate 2-phosphate + ADP + H+  (cytosol)
   Genes: WP_002471392.1

6. D-serine deaminase, EC 4.3.1.18
   D-Serine -> Ammonium + Pyruvate  (cytosol)
   Genes: WP_002473008.1

7. L-serine deaminase, EC 4.3.1.19
   L-Serine -> Ammonium + Pyruvate  (cytosol)
   Genes: (WP_002472106.1 and WP_002472121.1) or (sdaAA and I6I28_RS08750)

Genes: WP_002473007.1, WP_002471607.1, WP_002471507.1, WP_002471392.1, WP_002471400.1, WP_002473008.1, WP_002472106.1, WP_002472121.1, sdaAA, I6I28_RS08750